One subsystem of AGORA2 Lactobacillus plantarum UCMA 3037, a genome-scale metabolic model of Lactobacillus plantarum UCMA 3037, version 2.01: 180 reactions and 195 genes (part 2 of 2).
Reactions are grouped by the subsystem they have in other AGORA2 strains.

reaction | equation | compartment | EC | gene rule | PMID
Hydroxymethylpyrimidine transport via ABC | 4-Amino-5-hydroxymethyl-2-methylpyrimidine [extracellular] + ATP [cytoplasm] + H2O [cytoplasm] → 4-Amino-5-hydroxymethyl-2-methylpyrimidine [cytoplasm] + ADP [cytoplasm] + H+ [cytoplasm] + phosphate [cytoplasm] | several | - | 1284223.3.2596_28.peg or 1284223.3.2597_29.peg or 1284223.3.2598_26.peg | -
Hydroxymethylpyrimidine transport via proton symporter | 4-Amino-5-hydroxymethyl-2-methylpyrimidine [extracellular] + H+ [extracellular] → 4-Amino-5-hydroxymethyl-2-methylpyrimidine [cytoplasm] + H+ [cytoplasm] | several | - | 1284223.3.2504.peg | -
Hypoxanthine Transport | Hypoxanthine [extracellular] ⇌ Hypoxanthine [cytoplasm] | several | - | H073_RS07955 or H073_RS08675 | -
L-isoleucine transport via ABC system | ATP [cytoplasm] + H2O [cytoplasm] + L-isoleucine [extracellular] → ADP [cytoplasm] + H+ [cytoplasm] + L-isoleucine [cytoplasm] + phosphate [cytoplasm] | several | - | 1284223.3.2114_24.peg or 1284223.3.2115_25.peg or 1284223.3.2116_26.peg or 1284223.3.2117_23.peg or 1284223.3.2118_22.peg | -
L-isoleucine reversible transport via proton symport | H+ [extracellular] + L-isoleucine [extracellular] ⇌ H+ [cytoplasm] + L-isoleucine [cytoplasm] | several | - | H073_RS09250 or H073_RS06665 or H073_RS13495 | -
Transport of L-Isoleucine  via Sodium Symport | L-isoleucine [extracellular] + Sodium [extracellular] → L-isoleucine [cytoplasm] + Sodium [cytoplasm] | several | - | 1284223.3.1906_27.peg or 1284223.3.2752_27.peg | -
isethionate transport via ABC system | ATP [cytoplasm] + H2O [cytoplasm] + Isethionic acid [extracellular] → ADP [cytoplasm] + H+ [cytoplasm] + Isethionic acid [cytoplasm] + phosphate [cytoplasm] | several | - | H073_RS13900 and unknown gene and H073_RS13905 | -
Lactulose transport via proton symport | H+ [extracellular] + Lactulose [extracellular] ⇌ H+ [cytoplasm] + Lactulose [cytoplasm] | several | - | - | -
Lithocholate exporter | lithocholate [cytoplasm] + H+ [cytoplasm] ⇌ lithocholate [extracellular] + H+ [extracellular] | several | - | - | -
lactose transport via ABC system (import) | ATP [cytoplasm] + H2O [cytoplasm] + Lactose [extracellular] → ADP [cytoplasm] + H+ [cytoplasm] + Lactose [cytoplasm] + phosphate [cytoplasm] | several | - | - | -
L-cysteate transport via ABC system | L-cysteate(1-) [extracellular] + ATP [cytoplasm] + H2O [cytoplasm] → L-cysteate(1-) [cytoplasm] + ADP [cytoplasm] + H+ [cytoplasm] + phosphate [cytoplasm] | several | - | H073_RS13900 and unknown gene and H073_RS13905 | -
L-leucine transport via ABC system | ATP [cytoplasm] + H2O [cytoplasm] + L-leucine [extracellular] → ADP [cytoplasm] + H+ [cytoplasm] + L-leucine [cytoplasm] + phosphate [cytoplasm] | several | - | 1284223.3.2114_24.peg or 1284223.3.2115_25.peg or 1284223.3.2116_26.peg or 1284223.3.2117_23.peg or 1284223.3.2118_22.peg | -
L-leucine reversible transport via proton symport | H+ [extracellular] + L-leucine [extracellular] ⇌ H+ [cytoplasm] + L-leucine [cytoplasm] | several | - | H073_RS13495 or H073_RS06665 or H073_RS09250 | -
Transport of L-Leucine via Sodium Symport | L-leucine [extracellular] + Sodium [extracellular] → L-leucine [cytoplasm] + Sodium [cytoplasm] | several | - | 1284223.3.1906_27.peg or 1284223.3.2752_27.peg | -
L-lysine transport out via proton antiport (cytoplasm to extracellular) | H+ [extracellular] + L-lysine [cytoplasm] → H+ [cytoplasm] + L-lysine [extracellular] | several | - | H073_RS03360 | -
L-Lactate Reversible Transport via Proton Symport | H+ [extracellular] + L-lactate [extracellular] ⇌ H+ [cytoplasm] + L-lactate [cytoplasm] | several | - | H073_RS01810 | -
na1[c]/malate symporter | L-malate [extracellular] + Sodium [extracellular] ⇌ L-malate [cytoplasm] + Sodium [cytoplasm] | several | - | H073_RS05915 or H073_RS05970 or H073_RS07260 or H073_RS11100 | -
L-malate reversible transport via proton symport | H+ [extracellular] + L-malate [extracellular] ⇌ H+ [cytoplasm] + L-malate [cytoplasm] | several | - | H073_RS07260 or H073_RS05970 or H073_RS11100 or H073_RS05915 | -
maltohexaose transport via ABC system | ATP [cytoplasm] + H2O [cytoplasm] + Maltohexaose [extracellular] → ADP [cytoplasm] + H+ [cytoplasm] + Maltohexaose [cytoplasm] + phosphate [cytoplasm] | several | - | H073_RS12570 or H073_RS12575 or H073_RS12565 | -
Maltotriose transport via ABC system | ATP [cytoplasm] + H2O [cytoplasm] + maltotriose [extracellular] → ADP [cytoplasm] + H+ [cytoplasm] + maltotriose [cytoplasm] + phosphate [cytoplasm] | several | 3.6.3 | H073_RS12565 and H073_RS12570 and unknown gene and H073_RS12575 | -
maltose transport via ABC system | ATP [cytoplasm] + H2O [cytoplasm] + Maltose [extracellular] → ADP [cytoplasm] + H+ [cytoplasm] + Maltose [cytoplasm] + phosphate [cytoplasm] | several | 3.6.3.19 | H073_RS12590 or (H073_RS12570 and H073_RS12565 and H073_RS12575) | -
maltose transport via PEP:Pyr PTS | Maltose [extracellular] + Phosphoenolpyruvate [cytoplasm] → Maltose 6-phosphate [cytoplasm] + Pyruvate [cytoplasm] | several | - | unknown gene and H073_RS14520 and H073_RS14115 and H073_RS14520 | -
mannotriose transport via ABC transporter | ATP [cytoplasm] + H2O [cytoplasm] + mannotriose (beta-1,4) [extracellular] → ADP [cytoplasm] + H+ [cytoplasm] + mannotriose (beta-1,4) [cytoplasm] + phosphate [cytoplasm] | several | - | - | -
mannose transport via ABC transporter | ATP [cytoplasm] + H2O [cytoplasm] + D-Mannose [extracellular] → ADP [cytoplasm] + H+ [cytoplasm] + D-Mannose [cytoplasm] + phosphate [cytoplasm] | several | - | - | -
D-mannose transport via PEP:Pyr PTS | D-Mannose [extracellular] + Phosphoenolpyruvate [cytoplasm] → D-Mannose 6-phosphate [cytoplasm] + Pyruvate [cytoplasm] | several | - | H073_RS01310 or (H073_RS01320 and (H073_RS01290 or H073_RS01320) and H073_RS01315 and H073_RS14115 and unknown gene) | -
melibiose transport via ABC system (import) | ATP [cytoplasm] + H2O [cytoplasm] + Melibiose [extracellular] → ADP [cytoplasm] + H+ [cytoplasm] + Melibiose [cytoplasm] + phosphate [cytoplasm] | several | - | - | -
L-methionyl-L-alanine transport via ABC system | ATP [cytoplasm] + H2O [cytoplasm] + L-methionyl-L-alanine [extracellular] → ADP [cytoplasm] + H+ [cytoplasm] + L-methionyl-L-alanine [cytoplasm] + phosphate [cytoplasm] | several | - | H073_RS14085 or H073_RS14075 or H073_RS14080 or H073_RS12675 or H073_RS11245 or H073_RS12670 or H073_RS08240 or H073_RS14065 or H073_RS11335 or H073_RS12230 | -
D-methionine transport via ABC system | ATP [cytoplasm] + H2O [cytoplasm] + D-Methionine [extracellular] → ADP [cytoplasm] + H+ [cytoplasm] + D-Methionine [cytoplasm] + phosphate [cytoplasm] | several | - | (H073_RS02090 or C7M33_RS01410 or H073_RS04830) and (H073_RS04835 or H073_RS02095) and unknown gene | -
L-methionine S-oxide transport via ABC system | ATP [cytoplasm] + H2O [cytoplasm] + L-Methionine Sulfoxide [extracellular] → ADP [cytoplasm] + H+ [cytoplasm] + L-Methionine Sulfoxide [cytoplasm] + phosphate [cytoplasm] | several | - | unknown gene and (H073_RS04835 or H073_RS02095) and (C7M33_RS01410 or H073_RS04830 or H073_RS02090) | -
L-methionine R-oxide transport via ABC system | ATP [cytoplasm] + H2O [cytoplasm] + L-methionine-R-sulfoxide [extracellular] → ADP [cytoplasm] + H+ [cytoplasm] + L-methionine-R-sulfoxide [cytoplasm] + phosphate [cytoplasm] | several | - | (H073_RS02095 or H073_RS04835) and (H073_RS02090 or H073_RS04830 or C7M33_RS01410) and unknown gene | -
L-methionine transport via ABC system | ATP [cytoplasm] + H2O [cytoplasm] + L-methionine [extracellular] → ADP [cytoplasm] + H+ [cytoplasm] + L-methionine [cytoplasm] + phosphate [cytoplasm] | several | - | 1284223.3.2531_28.peg or 1284223.3.2532_27.peg or 1284223.3.2533_26.peg or 1284223.3.425_25.peg or 1284223.3.426_24.peg or 1284223.3.427_23.peg or 1284223.3.986_25.peg or 1284223.3.987_24.peg or 1284223.3.988_23.peg | -
Menaquinone secretion (menaquinone 7) | Menaquinone 7 [extracellular] → Menaquinone 7 [cytoplasm] | several | - | - | -
mannitol transport via PEP:Pyr PTS | D-Mannitol [extracellular] + Phosphoenolpyruvate [cytoplasm] → D-Mannitol 1-phosphate [cytoplasm] + Pyruvate [cytoplasm] | several | - | H073_RS14115 and H073_RS12810 and H073_RS12820 and H073_RS12810 and unknown gene | -
manganese transport via ABC system | ATP [cytoplasm] + H2O [cytoplasm] + Mn2+ [extracellular] → ADP [cytoplasm] + H+ [cytoplasm] + Mn2+ [cytoplasm] + phosphate [cytoplasm] | several | 3.6.3.35 | H073_RS05950 and H073_RS05955 and H073_RS05945 and unknown gene | -
manganese transport in via proton symport | H+ [extracellular] + Mn2+ [extracellular] → H+ [cytoplasm] + Mn2+ [cytoplasm] | several | - | H073_RS12965 or H073_RS10405 or H073_RS07350 or H073_RS03770 | -
MOPS transport via ABC system | ATP [cytoplasm] + H2O [cytoplasm] + 3-(n-Morpholino)Propanesulfonic Acid [extracellular] → ADP [cytoplasm] + H+ [cytoplasm] + 3-(n-Morpholino)Propanesulfonic Acid [cytoplasm] + phosphate [cytoplasm] | several | - | H073_RS13905 and H073_RS13900 and unknown gene | -
methanesulfonate transport via ABC system (periplasm) | ATP [cytoplasm] + H2O [cytoplasm] + methanesulfonate [extracellular] → ADP [cytoplasm] + H+ [cytoplasm] + methanesulfonate [cytoplasm] + phosphate [cytoplasm] | several | - | H073_RS13900 and unknown gene and H073_RS13905 | -
Transport of Thf, Extracellular | 5-Methyltetrahydrofolate [cytoplasm] → 5-Methyltetrahydrofolate [extracellular] | several | - | - | -
Uptake of Nicotinic Acid | Nicotinate [extracellular] → Nicotinate [cytoplasm] | several | - | 1284223.3.2989.peg | -
sodium transport out via proton antiport | H+ [extracellular] + Sodium [cytoplasm] → H+ [cytoplasm] + Sodium [extracellular] | several | - | WP_016511581.1 or H073_RS08805 or WP_003644809.1 or H073_RS14265 or WP_003645362.1 or WP_003646565.1 or WP_003645812.1 or H073_RS08095 or (WP_003643687.1 and (WP_003645812.1 or WP_003646565.1 or H073_RS08095 or WP_016511581.1 or H073_RS08805 or WP_003644809.1 or H073_RS14265 or WP_003645362.1)) | -
Transport of Ammonium ion | Ammonium [extracellular] ⇌ Ammonium [cytoplasm] | several | 3.2.1.18 | - | -
NMN permease | NMN [extracellular] → NMN [cytoplasm] | several | - | 1284223.3.279_8.peg | -
O2 transport in via diffusion | O2 [extracellular] → O2 [cytoplasm] | several | - | - | -
Lead (Pb+2) ABC transporter | ATP [cytoplasm] + H2O [cytoplasm] + Lead [cytoplasm] → ADP [cytoplasm] + H+ [cytoplasm] + Lead [extracellular] + phosphate [cytoplasm] | several | - | H073_RS06350 or H073_RS06220 or H073_RS06440 or H073_RS04650 | -
L-phenylalanine reversible transport via proton symport | H+ [extracellular] + L-phenylalanine [extracellular] ⇌ H+ [cytoplasm] + L-phenylalanine [cytoplasm] | several | - | - | -
phosphate transport via ABC system | ATP [cytoplasm] + H2O [cytoplasm] + phosphate [extracellular] → ADP [cytoplasm] + H+ [cytoplasm] + 2 phosphate [cytoplasm] | several | 3.6.3.27 | H073_RS10525 and H073_RS10530 and (H073_RS10470 or H073_RS10520) and (H073_RS10540 or H073_RS10535) | -
Pantothenate transport via ECF transporter | ATP [cytoplasm] + H2O [cytoplasm] + (R)-Pantothenate [extracellular] → ADP [cytoplasm] + H+ [cytoplasm] + phosphate [cytoplasm] + (R)-Pantothenate [cytoplasm] | several | - | 1284223.3.2469.peg | -
L-proline transport via ABC system | ATP [cytoplasm] + H2O [cytoplasm] + L-proline [extracellular] → ADP [cytoplasm] + H+ [cytoplasm] + phosphate [cytoplasm] + L-proline [cytoplasm] | several | - | H073_RS13375 or H073_RS13370 | -
Putrescine-ABC transport | ATP [cytoplasm] + H2O [cytoplasm] + Putrescine [extracellular] → ADP [cytoplasm] + H+ [cytoplasm] + phosphate [cytoplasm] + Putrescine [cytoplasm] | several | 3.6.3.31 | unknown gene and H073_RS13165 and H073_RS13160 and unknown genes and H073_RS13155 and H073_RS13150 | -
Pyridoxamine transport via ECF transporter | ATP [cytoplasm] + H2O [cytoplasm] + Pyridoxamine [extracellular] → ADP [cytoplasm] + H+ [cytoplasm] + phosphate [cytoplasm] + Pyridoxamine [cytoplasm] | several | - | - | -
Pyridoxine transport via ECF transporter | ATP [cytoplasm] + H2O [cytoplasm] + Pyridoxine [extracellular] → ADP [cytoplasm] + H+ [cytoplasm] + phosphate [cytoplasm] + Pyridoxine [cytoplasm] | several | - | 1284223.3.1_18.peg or 1284223.3.2991_17.peg | -
Ubiquinone-8 uptake via ABC transporter | ATP [cytoplasm] + H2O [cytoplasm] + Ubiquinone-8 [extracellular] → ADP [cytoplasm] + H+ [cytoplasm] + phosphate [cytoplasm] + Ubiquinone-8 [cytoplasm] | several | - | - | -
riboflavin transport in via proton symport reversible | H+ [extracellular] + Riboflavin [extracellular] ⇌ H+ [cytoplasm] + Riboflavin [cytoplasm] | several | - | H073_RS01530 | -
Riboflavin Transport (ATP Dependent) | ATP [cytoplasm] + H2O [cytoplasm] + Riboflavin [extracellular] → ADP [cytoplasm] + H+ [cytoplasm] + phosphate [cytoplasm] + Riboflavin [cytoplasm] | several | - | 1284223.3.306.peg | -
salicin transport via PEP:Pyr PTS | Phosphoenolpyruvate [cytoplasm] + Salicin [extracellular] → Pyruvate [cytoplasm] + Salicin 6-phosphate [cytoplasm] | several | - | (H073_RS07815 or H073_RS07130 or H073_RS07110) and H073_RS14115 and (H073_RS07130 or H073_RS07110 or H073_RS07815) and unknown gene and (H073_RS07815 or H073_RS07130 or H073_RS07110) | -
D sorbitol transport via PEPPyr PTS | Phosphoenolpyruvate [cytoplasm] + D-glucitol [extracellular] → Pyruvate [cytoplasm] + D-Sorbitol 6-phosphate [cytoplasm] | several | - | H073_RS14115 and H073_RS11640 and unknown gene and H073_RS11635 and H073_RS11645 | -
sulfate transport in via proton symport | H+ [extracellular] + sulfate [extracellular] ⇌ H+ [cytoplasm] + sulfate [cytoplasm] | several | - | - | -
spermidine transport via ABC system | ATP [cytoplasm] + H2O [cytoplasm] + Spermidine [extracellular] → ADP [cytoplasm] + H+ [cytoplasm] + phosphate [cytoplasm] + Spermidine [cytoplasm] | several | 3.6.3.31 | unknown gene and H073_RS13150 and H073_RS13155 and unknown gene and H073_RS13165 and H073_RS13160 and unknown gene | -
stachyose transport via ABC system (import) | ATP [cytoplasm] + H2O [cytoplasm] + Stachyose [extracellular] → ADP [cytoplasm] + H+ [cytoplasm] + phosphate [cytoplasm] + Stachyose [cytoplasm] | several | - | - | -
succinate transport via proton symport | H+ [extracellular] + Succinate [extracellular] ⇌ H+ [cytoplasm] + Succinate [cytoplasm] | several | - | - | -
sucrose transport via PEP:Pyr PTS | Phosphoenolpyruvate [cytoplasm] + Sucrose [extracellular] → Pyruvate [cytoplasm] + Sucrose 6-phosphate [cytoplasm] | several | 2.7.1.69 | (H073_RS12620 or H073_RS04090) and unknown gene and (H073_RS04090 or H073_RS12620) and H073_RS14115 | -
sulfoacetate transport via ABC system | ATP [cytoplasm] + H2O [cytoplasm] + sulfoacetate [extracellular] → ADP [cytoplasm] + H+ [cytoplasm] + phosphate [cytoplasm] + sulfoacetate [cytoplasm] | several | - | unknown gene and H073_RS13900 and H073_RS13905 | -
taurine transport via ABC system | ATP [cytoplasm] + H2O [cytoplasm] + Taurine [extracellular] → ADP [cytoplasm] + H+ [cytoplasm] + phosphate [cytoplasm] + Taurine [cytoplasm] | several | 3.6.3.36 | (unknown gene and H073_RS13900 and H073_RS13905) or H073_RS13895 | -
Tetrahydrofolate secretion | 5,6,7,8-Tetrahydrofolate [cytoplasm] → 5,6,7,8-Tetrahydrofolate [extracellular] | several | - | - | -
thiamine transport via ABC system | ATP [cytoplasm] + H2O [cytoplasm] + Thiamin [extracellular] → ADP [cytoplasm] + H+ [cytoplasm] + phosphate [cytoplasm] + Thiamin [cytoplasm] | several | - | 1284223.3.1424_25.peg | -
Thiamine Transport in via Proton Antiport | H+ [cytoplasm] + Thiamin [extracellular] ⇌ H+ [extracellular] + Thiamin [cytoplasm] | several | - | H073_RS06180 or H073_RS06530 | -
L-threonine reversible transport via proton symport | H+ [extracellular] + L-threonine [extracellular] ⇌ H+ [cytoplasm] + L-threonine [cytoplasm] | several | - | - | -
trehalose transport via PEP:Pyr PTS | Phosphoenolpyruvate [cytoplasm] + Trehalose [extracellular] → Pyruvate [cytoplasm] + alpha,alpha-Trehalose 6-phosphate [cytoplasm] | several | 2.7.1.69 | H073_RS14115 and (H073_RS04000 or H073_RS12915 or H073_RS12920) and (H073_RS12920 or H073_RS12915 or H073_RS04000) and unknown gene | -
uracil transport in via proton symport | H+ [extracellular] + uracil [extracellular] → H+ [cytoplasm] + uracil [cytoplasm] | several | - | H073_RS06180 or H073_RS06530 or H073_RS04920 | -
L-valine transport via ABC system | ATP [cytoplasm] + H2O [cytoplasm] + L-valine [extracellular] → ADP [cytoplasm] + H+ [cytoplasm] + phosphate [cytoplasm] + L-valine [cytoplasm] | several | - | 1284223.3.2114_24.peg or 1284223.3.2115_25.peg or 1284223.3.2116_26.peg or 1284223.3.2117_23.peg or 1284223.3.2118_22.peg | -
L-valine reversible transport via proton symport | H+ [extracellular] + L-valine [extracellular] ⇌ H+ [cytoplasm] + L-valine [cytoplasm] | several | - | H073_RS06665 or H073_RS13495 or H073_RS09250 | -
L-Valine Transport in via Sodium Symport | Sodium [extracellular] + L-valine [extracellular] → Sodium [cytoplasm] + L-valine [cytoplasm] | several | - | 1284223.3.1906_27.peg or 1284223.3.2752_27.peg | -
xanthine transport in via proton symport | H+ [extracellular] + Xanthine [extracellular] → H+ [cytoplasm] + Xanthine [cytoplasm] | several | - | 1284223.3.1785.peg | -
Xylotetraose transport via ABC system | ATP [cytoplasm] + H2O [cytoplasm] + Xylooligosaccharide, xylotetraose [extracellular] → ADP [cytoplasm] + H+ [cytoplasm] + phosphate [cytoplasm] + Xylooligosaccharide, xylotetraose [cytoplasm] | several | - | - | -
D-Xylose Reversible Transport | aldehydo-D-xylose [extracellular] ⇌ aldehydo-D-xylose [cytoplasm] | several | - | H073_RS13220 or H073_RS07410 | -
Major Facilitator (Mfs) Tcdb:2.A.18.6.3 | L-glutamate [extracellular] + Sodium [extracellular] → L-glutamate [cytoplasm] + Sodium [cytoplasm] | several | - | H073_RS00045 | -
Major Facilitator(MFS) TCDB:2.A.1.14.6 | Chloride [extracellular] ⇌ Chloride [cytoplasm] | several | - | - | -
Major Facilitator (Mfs) Tcdb:2.A.18.8.1 | H+ [extracellular] + L-serine [extracellular] → H+ [cytoplasm] + L-serine [cytoplasm] | several | - | H073_RS11815 or H073_RS05090 or H073_RS06315 or H073_RS01825 or H073_RS13800 or H073_RS13405 or C7M33_RS08480 | -
Major Facilitator (Mfs) Tcdb:2.A.1.44.1 | L-serine [extracellular] ⇌ L-serine [cytoplasm] | several | - | 1284223.3.2731_12.peg or 1284223.3.2733_12.peg or 1284223.3.2802_12.peg or 1284223.3.2819_11.peg | -
7-Aminoclonazepam transport, reversible, hypothetical reaction | 7-Aminoclonazepam [extracellular] ⇌ 7-Aminoclonazepam [cytoplasm] | several | - | - | -
7-Amino Nitrozepam transport, reversible, hypothetical reaction | 7-Amino Nitrozepam [extracellular] ⇌ 7-Amino Nitrozepam [cytoplasm] | several | - | - | -
Chloramphenicol transport, reversible, hypothetical reaction | Chloramphenicol [extracellular] ⇌ Chloramphenicol [cytoplasm] | several | - | - | -
Clonazepam transport, reversible, hypothetical reaction | Clonazepam [extracellular] ⇌ Clonazepam [cytoplasm] | several | - | - | -
Transport of 1,4-Dihydroxy-2-naphthoate, hypothetical reaction | 1,4-Dihydroxy-2-naphthoate [extracellular] ⇌ 1,4-Dihydroxy-2-naphthoate [cytoplasm] | several | - | - | -
Nitrosochloramphenicol transport, reversible, hypothetical reaction | Nitrosochloramphenicol [extracellular] ⇌ Nitrosochloramphenicol [cytoplasm] | several | - | - | -
Nitrazepam transport, reversible, hypothetical reaction | Nitrazepam, Benzalin, Neozepam [extracellular] ⇌ Nitrazepam, Benzalin, Neozepam [cytoplasm] | several | - | - | -
Copper transport via ABC system | ATP [cytoplasm] + Cu2+ [extracellular] + H2O [cytoplasm] → ADP [cytoplasm] + Cu2+ [cytoplasm] + H+ [cytoplasm] + phosphate [cytoplasm] | several | 3.6.3.4 | H073_RS06220 or H073_RS06350 or H073_RS06440 or H073_RS04650 or WP_003645551.1 | -
Copper export via ATPase | ATP [cytoplasm] + Cu2+ [cytoplasm] + H2O [cytoplasm] → ADP [cytoplasm] + Cu2+ [extracellular] + H+ [cytoplasm] + phosphate [cytoplasm] | several | 3.6.3, 3.6.3.4 | H073_RS06440 or H073_RS04650 or WP_003645551.1 or H073_RS06220 or H073_RS06350 | -
magnesium transport via ABC system | ATP [cytoplasm] + H2O [cytoplasm] + magnesium [extracellular] → ADP [cytoplasm] + H+ [cytoplasm] + magnesium [cytoplasm] + phosphate [cytoplasm] | several | 3.6.3.2 | - | -
magnesium transport in/out via permease (no H+) | magnesium [cytoplasm] ⇌ magnesium [extracellular] | several | - | C7M33_RS01945 or H073_RS09230 or H073_RS14395 | -
D-ribose transport out via ABC system | ATP [cytoplasm] + H2O [cytoplasm] + D-ribose [cytoplasm] → ADP [cytoplasm] + H+ [cytoplasm] + phosphate [cytoplasm] + D-ribose [extracellular] | several | - | unknown genes and H073_RS11670 | -
D-ribose transport via ABC system | ATP [cytoplasm] + H2O [cytoplasm] + D-ribose [extracellular] → ADP [cytoplasm] + H+ [cytoplasm] + phosphate [cytoplasm] + D-ribose [cytoplasm] | several | 3.6.3.17 | unknown genes and H073_RS11670 and unknown gene) or H073_RS11665 | -

Subsystem: Transport, extracellular